Exchange and demand reactions in an organism or community that the file does not name
Subsystem of SRR9222047.asm1 (Gibbons-Lab/2021_microbiome_course_data), a genome-scale metabolic model of an organism or community that the file does not name. It holds 214 reactions.

Boundary reactions, cytosol, leaves the system: Lipoate (protein bound); (2R,4S)-2-methyl-2,3,3,4-tetrahydroxytetrahydrofuran.
Boundary reactions, extracellular space, both ways: (R)-Propane-1,2-diol; 1,4-alpha-D-glucan; 2',3'-Cyclic AMP; 2',3'-Cyclic CMP; 2',3'-Cyclic GMP; 2',3'-Cyclic UMP; Meso-2,6-Diaminoheptanedioate; 2 Hydroxymethyl phenol; 2 methylpropanoic acid; 2-Phosphoglycolate; 3 AMP; 3 CMP; 3 methylbutanoic acid; 3 UMP; 4-Aminobutanoate; 4-Amino-5-hydroxymethyl-2-methylpyrimidine; 4-Hydroxy-benzyl alcohol; Trans 4 Hydroxy L proline; 5'-deoxyribose; 3 hydroxy cis myristol 7 en; 3 hydroxyoctanoic acid; L Arabinitol; L Arabinitol; Acetaldehyde; N-Acetyl-D-glucosamine; N-Acetyl-D-mannosamine; R Acetoin; Adenine; Adenosine; Beta-Alanine; Ala L asp L; Ala L glu L; Ala-L-Thr-L; D-Alanine; L-Alanine; Ala-Gln; Ala-His; Ala-Leu; L-alanylglycine; N-Acetyl-D-glucosamine(anhydrous)N-Acetylmuramic acid; L-Arabinose; Arbutin; L-Arginine; L-Asparagine; L-Aspartate; Biotin; Butyrate (n-C4:0); Benzoate; Calcium; Cellulose (n=4 repeating units); Cellobiose; Cys Gly; Choline; N,N'-diacetylchitobiose; Citrate; Chloride; Carboxymycobactin T (R=8 carbon, final carbon is carboxyl group); CO2; Co2+; Copper; L-Cysteine; Cytidine; 2,3-dihydroxybenzoate; Diacetylchitobiose; Dextrin; Dihydroxyacetone; Deoxyribose; Enterochelin; Ethanolamine; Fe2+; Iron (Fe3+); Fe(III)dicitrate; Ferrypyoverdine P putida KT2440 specific; Fe-enterobactin; Folate; Formate; Formamide; D-Fructose; Fumarate; D-Galactose; Galactitol; D-Glucosamine; D-Glucose; Alpha D-glucose; L-Glutamine; L-Glutamate; Gly asn L; Gly asp L; Gly-Cys; Glycine; Gly-Gln; Gly glu L; Gly-Leu; Gly-Met; Gly-Phe; Gly pro L C7H12N2O3; Gly-Tyr; D-Glyceraldehyde; Glycine betaine; Glycerol 3-phosphate; Glycerol; Glycolate; Glycine-glycine-glutamine tripeptide; Guanosine; Oxidized glutathione; Reduced glutathione; Guanine; Hydrogen peroxide; H2O; Hydrogen sulfide; H+; Bicarbonate; L-Histidine; Hydroquinone; Hypoxanthine; Isobutanol; L-Isoleucine; Indole; Myo-Inositol; Iron bound extracellular staphyloferrin A; Iron bound extracellular staphyloferrin B; Potassium; Lactose; L-Leucine; Lipoate; L-Lysine; Lysine-glutamine-glycine tripeptide; Alpha Methyl D glucoside; D-Malate; L-Malate; Maltose; Maltoheptaose; Maltohexaose; Maltotriose; Maltotetraose; D-Mannose; Beta Methylglucoside; Melibiose; Methanol; Met L ala L C8H16N2O3S; D-Methionine; L-Methionine; L methionine R oxide; L Methionine S oxide; L-methionine-R-sulfoxide; L-Methionine Sulfoxide; Magnesium; S-Methyl-L-methionine; Manganese; D-Mannitol.
Boundary reactions, extracellular space, both ways: Molybdate; Methanesulfonate; Ammonium; NMN; Nitrite; Nitrate; O2; Octadecenoate (n-C18:1); Ornithine; Oxalate; Phenylacetaldehyde; Phenylethyl alcohol; Phenethylamine; L-Phenylalanine; Protoheme; Phosphate; Propanoyl phosphate; Diphosphate; L-Proline; Proline-histidine-glutamine tripeptide; Putrescine; Pyoverdine P putida specific; Raffinose; D-Ribose; Riboflavin C17H20N4O6; L-Rhamnose; Sulfur; Salicylate; Salmochelin-S4; Salmochelin-S4-Fe-III; Salicin; D-Sorbitol; D-Serine; L-Serine; Serine-glutamine-glycine tripeptide; Sulfite; Sulfate; Spermidine; Staphyloferrin A; Staphyloferrin B; Sucrose; D-Tagatose; Tetrathionate; Tagatose; Thiamin; L-Threonine; Toluene; Trehalose; L-Tryptophan; Thiosulfate; L-Tyrosine; UDP-N-acetyl-D-glucosamine; Undecaprenyl diphosphate; Undecaprenyl phosphate; Uracil; Urate; Urea; Uridine; L-Valine; Xanthine; D-Xylose; Zinc.